Phenylalanine, tyrosine and tryptophan biosynthesis in Mycobacterium haemophilum DSM 44634
Subsystem of KBase model GCF_000340435.2, a genome-scale metabolic model of Mycobacterium haemophilum DSM 44634. It holds 19 reactions and 21 genes.
The model file names no subsystems; reactions are grouped by the subsystem or pathway that their identifiers have in BiGG, VMH, KEGG or MetaCyc, so a group may be only a fragment of its pathway.

1. L-arogenate:NADP+ oxidoreductase, EC 1.3.1.78, 1.3.1.79
   NADP + Pretyrosine => NADPH + CO2 + L-Tyrosine  (cytosol)
   Genes: B586_RS18815

2. ATP:shikimate 3-phosphotransferase, EC 2.7.1.71
   ATP + Shikimate <=> ADP + H+ + 3-phosphoshikimate  (cytosol)
   Genes: B586_RS08605

3. Phosphoenolpyruvate:3-phosphoshikimate 5-O-(1-carboxyvinyl)-transferase, EC 2.5.1.19
   Phosphoenolpyruvate + 3-phosphoshikimate <=> Phosphate + 5-O--1-Carboxyvinyl-3-phosphoshikimate  (cytosol)
   Genes: B586_RS05025

4. 5-O-(1-Carboxyvinyl)-3-phosphoshikimate phosphate-lyase (chorismate-forming), EC 4.2.3.5
   5-O--1-Carboxyvinyl-3-phosphoshikimate => Phosphate + Chorismate  (cytosol)
   Genes: B586_RS08600

5. Chorismate pyruvate-lyase (amino-accepting), EC 4.1.3.27
   L-Glutamine + Chorismate => Pyruvate + L-Glutamate + H+ + Anthranilate  (cytosol)
   Genes: B586_RS09595 and B586_RS00130

6. N-(5-Phospho-D-ribosyl)anthranilate:pyrophosphate phosphoribosyl-transferase, EC 2.4.2.18
   Anthranilate + PRPP => PPi + H+ + N-5-phosphoribosyl-anthranilate  (cytosol)
   Genes: B586_RS12105

7. N-(5-Phospho-beta-D-ribosyl)anthranilate ketol-isomerase, EC 5.3.1.24
   N-5-phosphoribosyl-anthranilate => 1-(2-carboxyphenylamino)-1-deoxyribulose 5-phosphate  (cytosol)

8. 1-(2-Carboxyphenylamino)-1-deoxy-D-ribulose-5-phosphate carboxy-lyase(cyclizing), EC 4.1.1.48
   H+ + 1-(2-carboxyphenylamino)-1-deoxyribulose 5-phosphate => H2O + CO2 + Indoleglycerol phosphate  (cytosol)
   Genes: B586_RS06045 and B586_RS09605

9. (1S,2R)-1-C-(indol-3-yl)glycerol 3-phosphate D-glyceraldehyde-3-phosphate-lyase, EC 4.1.2.8, 4.2.1.20
   Indoleglycerol phosphate <=> Glyceraldehyde3-phosphate + indol  (cytosol)
   Genes: B586_RS09615 and B586_RS09610

10. L-serine hydro-lyase (adding indole; L-tryptophan-forming), EC 4.2.1.122, 4.2.1.20
   L-Serine + indol => H2O + L-Tryptophan  (cytosol)
   Genes: B586_RS09615 and B586_RS09610

11. Chorismate pyruvatemutase, EC 5.4.99.5
   Chorismate => Prephenate  (cytosol)
   Genes: B586_RS10795

12. prephenate hydro-lyase (decarboxylating; phenylpyruvate-forming), EC 4.2.1.51, 4.2.1.91
   H+ + Prephenate => H2O + CO2 + Phenylpyruvate  (cytosol)
   Genes: B586_RS19310 or B586_RS18085

13. L-arogenate:2-oxoglutarate aminotransferase, EC 2.6.1.57, 2.6.1.78
   Oxaloacetate + Pretyrosine <=> L-Aspartate + Prephenate  (cytosol)
   Genes: B586_RS03840 and B586_RS19040

14. chorismate pyruvate-lyase (amino-accepting; anthranilate-forming), EC 4.1.3.27
   NH3 + Chorismate => H2O + Pyruvate + H+ + Anthranilate  (cytosol)
   Genes: B586_RS09595 and B586_RS00130

15. Shikimate:NADP+ 3-oxidoreductase, EC 1.1.1.25, 1.1.1.282
   NADP + Shikimate <=> NADPH + H+ + 3-Dehydroshikimate  (cytosol)
   Genes: B586_RS08590

16. Phosphoenolpyruvate:D-erythrose-4-phosphate C-(1-carboxyvinyl)transferase (phosphate hydrolysing, 2-carboxy-2-oxoethyl-forming), EC 2.5.1.54, 4.1.2.15
   H2O + Phosphoenolpyruvate + D-Erythrose4-phosphate => Phosphate + DAHP  (cytosol)
   Genes: B586_RS12035

17. 2-Dehydro-3-deoxy-D-arabino-heptonate 7-phosphate phosphate-lyase (cyclyzing), EC 4.2.3.4
   DAHP => Phosphate + 5-Dehydroquinate  (cytosol)
   Genes: B586_RS15830 and B586_RS08610

18. 3-Dehydroquinate hydro-lyase, EC 4.2.1.10
   5-Dehydroquinate => H2O + 3-Dehydroshikimate  (cytosol)
   Genes: B586_RS08615

19. L-arogenate:NAD+ oxidoreductase, EC 1.3.1.43, 1.3.1.79
   NAD + Pretyrosine => NADH + CO2 + L-Tyrosine  (cytosol)
   Genes: B586_RS18815